allOutput (diCenzo-GC/S_meliloti_pSymA_swapping): Carbon fixation in photosynthetic organisms
Organism: an organism or community that the file does not name
5 reactions and 13 genes.
The model file names no subsystems; reactions are grouped by the subsystem or pathway that their identifiers have in BiGG, VMH, KEGG or MetaCyc, so a group may be only a fragment of its pathway.

1. D-Fructose-6-phosphate D-erythrose-4-phosphate-lyase, EC 4.1.2.22
   H+ + Phosphate + D-fructose-6-phosphate -> H2O + Acetylphosphate + D-Erythrose4-phosphate  (cytosol)
   Genes: (smc04146) or ((smc04146) or (Annotated_BL225C.CDS.11287))

2. D-Fructose 6-phosphate:D-glyceraldehyde-3-phosphate glycolaldehyde, EC 2.2.1.1
   D-fructose-6-phosphate + Glyceraldehyde3-phosphate <-> D-Erythrose4-phosphate + D-Xylulose5-phosphate  (cytosol)
   Genes: ((smc03978 or Annotated_BL225C.CDS.13179 or smc02342) or smc00269 or smc00270) or (((smc03978 or smc02342) or smc00269 or smc00270))

3. Sedoheptulose 1,7-bisphosphate D-glyceraldehyde-3-phosphate-lyase, EC 4.1.2.-, 4.1.2.13
   Sedoheptulose 1,7-bisphosphate <-> D-Erythrose4-phosphate + Glycerone-phosphate  (cytosol)
   Genes: ((Annotated_BL225C.CDS.12532 or Annotated_BL225C.CDS.13180) or smc03983) or ((smc03983))

4. ATP:D-ribulose-5-phosphate 1-phosphotransferase, EC 2.7.1.19
   ATP + D-Ribulose5-phosphate -> D-Ribulose 1,5-bisphosphate + ADP  (cytosol)
   Genes: Annotated_BL225C.CDS.13178 Closed in the default model.

5. D-Ribulose 1,5-bisphosphate carboxy-lyase (dimerizing), EC 4.1.1.39
   H2O + CO2 + D-Ribulose 1,5-bisphosphate <-> 2 H+ + 2 3-Phosphoglycerate  (cytosol)
   Genes: Annotated_BL225C.CDS.13182 or Annotated_BL225C.CDS.13181